1196178.3 (emmamglass/PATHGENN): Pyruvate metabolism
Organism: Listeria monocytogenes serotype 1/2a str. 98-2035
13 reactions and 26 genes.
The model file names no subsystems; reactions are grouped by the subsystem or pathway that their identifiers have in BiGG, VMH, KEGG or MetaCyc, so a group may be only a fragment of its pathway.
Identifiers like lmo:lmo1915 are KEGG genes, often of other species, which seem to stand in for this genome's matching genes.

- L-Malate + NAD <=> NADH + CO2 + Pyruvate in the cytosol. 'malic' enzyme (EC 1.1.1.38, 1.1.1.39), encoded by lmo:lmo1915.
- NTP + Pyruvate <=> NDP + Phosphoenolpyruvate + H+ in the cytosol. NTP:pyruvate O2-phosphotransferase (EC 2.7.1.40), encoded by lmo:lmo1570.
- CoA + Pyruvate <=> Acetyl-CoA + Formate in the cytosol. Pyruvate Formate Lyase (EC 2.3.1.54), encoded by lmo:lmo1406 or lmo:lmo1917.
- CoA + Acetyl adenylate <=> AMP + Acetyl-CoA + H+ in the cytosol. Acetyl Adenylate:Coa Acetyltransferase (EC 6.2.1.1), encoded by llm:llmg_0627 or lmn:LM5578_0140.
- Acetyl-CoA + Propionate <=> Acetate + Propionyl-CoA in the cytosol. Acetyl-CoA:propanoate CoA-transferase (EC 2.8.3.1), encoded by lmn:LM5578_2375.
- ATP + Acetate => Acetyl adenylate + PPi in the cytosol. ATP:acetate adenylyltransferase (EC 6.2.1.1), encoded by llm:llmg_0627 or lmn:LM5578_0140.
- H2O + ATP + Pyruvate => Phosphate + AMP + Phosphoenolpyruvate + 3 H+ in the cytosol. ATP:pyruvate, water phosphotransferase (EC 2.7.9.2), encoded by lmo:lmo0411.
- ATP + Phosphate + Pyruvate => PPi + AMP + Phosphoenolpyruvate + 2 H+ in the cytosol. Ppdk (EC 2.7.9.1), encoded by lmn:LM5578_2069.
- O2 + Phosphate + Pyruvate + H+ => Acetylphosphate + CO2 + H2O2 in the cytosol. Pyruvate:oxygen 2-oxidoreductase (phosphorylating) (EC 1.2.3.3), encoded by lmo:lmo0722.
- H2O + Acetylphosphate => Phosphate + Acetate + H+ in the cytosol. Acylphosphatase (EC 3.6.1.7), encoded by lmo:lmo1381.
- 2 Cytochrome c3+ + L-Lactate <=> Pyruvate + 2 H+ + 2 Cytochrome c2+ in the cytosol. L-Lactate Dehydrogenase (Ferricytochrome) (EC 1.1.2.3), encoded by spiu:SPICUR_03650.
- (R)-S-Lactoylglutathione + H2O <=> GSH + D-Lactate + H+ in the cytosol. Glyoxalase Ii (EC 3.1.2.6), encoded by phx:KGNDJEFE_00345 or asul:DFR86_10350 or haxi:HAALTHF_35130n or ttk:TST_0095 or gsn:YC6258_03385 or myg:ASO20_01050 or hals:D7D81_10885 or lmo:lmo2167.
- (R)-S-Lactoylglutathione <=> 2-Oxopropanal + GSH in the cytosol. (R)-S-Lactoylglutathione methylglyoxal-lyase (isomerizing) (EC 4.4.1.5), encoded by lmf:LMOf2365_1111 or lmon:LMOSLCC2376_1062 or lmo:lmo0406 or lmn:LM5578_2070 or lmn:LM5578_2371 or pod:PODO_20160.

Genes: lmo:lmo1915, lmo:lmo1570, phx:KGNDJEFE_00345, asul:DFR86_10350, haxi:HAALTHF_35130n, ttk:TST_0095, gsn:YC6258_03385, myg:ASO20_01050, hals:D7D81_10885, lmo:lmo2167, llm:llmg_0627, lmn:LM5578_0140, lmf:LMOf2365_1111, lmon:LMOSLCC2376_1062, lmo:lmo0406, lmn:LM5578_2070, lmn:LM5578_2371, pod:PODO_20160, lmn:LM5578_2375, lmo:lmo1406, lmo:lmo1917, lmo:lmo0411, lmo:lmo1381, lmn:LM5578_2069, lmo:lmo0722, spiu:SPICUR_03650